AGORA 1.03 Enterococcus saccharolyticus DSM8903: Thiamine metabolism
Organism: Enterococcus saccharolyticus DSM8903
6 reactions and 10 genes.

1. 4-amino-5-hydroxymethyl-2-methylpyrimidine synthetase
   5-amino-1-(5-phospho-D-ribosyl)imidazole + H2O => 4-Amino-5-hydroxymethyl-2-methylpyrimidine + glycolaldehyde + 0.5 O2 + phosphate  (cytosol)
   Genes: g.1031.peg.2688

2. hydroxymethylpyrimidine kinase (ATP), EC 2.7.1.49
   4-Amino-5-hydroxymethyl-2-methylpyrimidine + ATP => 4-Amino-2-methyl-5-phosphomethylpyrimidine + ADP + H+  (cytosol)
   Genes: g.1031.peg.2492

3. phosphomethylpyrimidine kinase, EC 2.7.4.7
   4-Amino-2-methyl-5-phosphomethylpyrimidine + ATP => 2-Methyl-4-amino-5-hydroxymethylpyrimidine diphosphate + ADP  (cytosol)
   Genes: g.1031.peg.2492

4. thiamine-phosphate diphosphorylase, EC 2.5.1.3
   2-Methyl-4-amino-5-hydroxymethylpyrimidine diphosphate + 4-Methyl-5-(2-phosphoethyl)-thiazole + H+ => Diphosphate + Thiamin monophosphate  (cytosol)
   Genes: g.1031.peg.2361

5. thiazole phosphate synthesis
   ATP + L-cysteine + 1-deoxy-D-xylulose 5-phosphate + L-tyrosine => 4-Hydroxy-benzyl alcohol + 4-Methyl-5-(2-phosphoethyl)-thiazole + L-alanine + AMP + CO2 + H2O + H+ + Diphosphate  (cytosol)
   Genes: (g.1031.peg.2874 or g.1031.peg.833) and g.1031.peg.2221 and unknown genes and g.1031.peg.1887 and (g.1031.peg.640 or g.1031.peg.2918)

6. Thiamin Pyrophosphokinase (Ec 2.7.6.2)
   ATP + Thiamin => AMP + H+ + Thiamine diphosphate  (cytosol)
   Genes: g.1031.peg.1586